Organism: Saccharomyces cerevisiae S288C
Source: YMDB

## Proteins
Probable 1-acyl-sn-glycerol-3-phosphate acyltransferase (SLC1, YDL052C, P33333); Glycerol-3-phosphate O-acyltransferase 1 (GPT1, YBL011W, P32784); Glycerol-3-phosphate O-acyltransferase 2 (GPT2, YKR067W, P36148); Lysophospholipid acyltransferase (ALE1, YOR175C, Q08548); CDP-diacylglycerol--glycerol-3-phosphate 3-phosphatidyltransferase (PGS1, YCL004W, P25578); Phosphatidate cytidylyltransferase (CDS1, YBR029C, P38221); Cardiolipin synthase (CRD1, YDL142C, Q07560); Lipase 5 (TGL5, YOR081C, Q12043); Lipase 4 (TGL4, YKR089C, P36165); Phosphatidylglycerophosphatase GEP4, mitochondrial (GEP4, YHR100C, P38812); Taz1p (N1NWI7); Cld1p (N1P9W4); Mitochondrial distribution and morphology protein 35 (MDM35, YKL053C-A, O60200); Mitochondrial distribution and morphology protein 10 (MDM10, YAL010C, P18409); Maintenance of mitochondrial morphology protein 1 (MMM1, YLL006W, P41800); Mitochondrial distribution and morphology protein 34 (MDM34, YGL219C, P53083); Phosphatidate cytidylyltransferase, mitochondrial (TAM41, YGR046W, P53230); Protein UPS1, mitochondrial (UPS1, YLR193C, Q05776); Lysophosphatidic acid:oleoyl-CoA acyltransferase 1 (LOA1, YPR139C, Q06508); Mitochondrial distribution and morphology protein 12 (MDM12, YOL009C, Q92328)

## Metabolites
Coenzyme A; Glycerol 3-phosphate; Pyrophosphate; LPA(16:0/0:0); Cytidine triphosphate; Palmityl-CoA; Dihydroxyacetone phosphate; Cytidine monophosphate; NADPH; NADP; hexadec-2-enoyl-CoA; palmitoyl-CoA; hydron; water; phosphate; PA(16:0/16:1(9Z)); CL(15:1(9Z)/18:0/15:1(9Z)/18:0); 1-MLCL(0:0/16:0/16:0/16:0); 2-MLCL(16:0/16:0/16:0/0:0); CDP-DG(15:1(9Z)/18:0); PA(15:1(9Z)/18:0); PGP(15:1(9Z)/18:0); PG(15:1(9Z)/18:0); Glycerone phosphate

## Reactions of these enzymes among the pathway's metabolites
1. PA(15:1(9Z)/18:0) + Hydrogen Ion + Cytidine triphosphate => Pyrophosphate + CDP-DG(15:1(9Z)/18:0); enzyme: Phosphatidate cytidylyltransferase (CDS1), Phosphatidate cytidylyltransferase, mitochondrial (TAM41)
2. CDP-DG(15:1(9Z)/18:0) + Glycerol 3-phosphate => PGP(15:1(9Z)/18:0) + Hydrogen Ion + Cytidine monophosphate; enzyme: CDP-diacylglycerol--glycerol-3-phosphate 3-phosphatidyltransferase (PGS1)
3. PGP(15:1(9Z)/18:0) + Water => Phosphate + PG(15:1(9Z)/18:0); enzyme: Phosphatidylglycerophosphatase GEP4, mitochondrial (GEP4)
4. PG(15:1(9Z)/18:0) + CDP-DG(15:1(9Z)/18:0) => Cytidine monophosphate + Hydrogen Ion + CL(15:1(9Z)/18:0/15:1(9Z)/18:0); enzyme: Cardiolipin synthase (CRD1)
5. CL(15:1(9Z)/18:0/15:1(9Z)/18:0) => 1-MLCL(0:0/16:0/16:0/16:0); enzyme: Cld1p (N1P9W4)
6. 2-MLCL(16:0/16:0/16:0/0:0) => CL(15:1(9Z)/18:0/15:1(9Z)/18:0); enzyme: Taz1p (N1NWI7)

Pathway: Cardiolipin Biosynthesis CL(15:1(9Z)/18:0/15:1(9Z)/18:0) (PW012380)